Propanoate metabolism in Latilactobacillus sakei
Subsystem of Latilactobacillus_sakei_ELA214391__testmultiplegenomes_RAST_fbamodel_SEED_model (TheMEMOLab/SalmonMicrobialGenomeAtlas_SMGA), a genome-scale metabolic model of Latilactobacillus sakei. It holds 4 reactions and 8 genes.
The model file names no subsystems; reactions are grouped by the subsystem or pathway that their identifiers have in BiGG, VMH, KEGG or MetaCyc, so a group may be only a fragment of its pathway.

reaction | equation | compartment | EC | gene rule | PMID
propanoyl CoA formate C propanoyltransferase | CoA + 2-Oxobutyrate ⇌ Formate + Propionyl-CoA | cytosol_0 | 2.3.1.-, 2.3.1.54 | Latilactobacillus_sakei_ELA214391__testmultiplegenomes.RAST.CDS.1033 | -
propanoyl CoA phosphate propanoyltransferase | Phosphate + Propionyl-CoA ⇌ CoA + Propionyl phosphate | cytosol_0 | 2.3.1.-, 2.3.1.222, 2.3.1.8 | Latilactobacillus_sakei_ELA214391__testmultiplegenomes.RAST.CDS.1454 | -
glycerone phosphate phosphate lyase methylglyoxal forming | Glycerone-phosphate → Phosphate + 2-Oxopropanal | cytosol_0 | 4.2.3.3 | Latilactobacillus_sakei_ELA214391__testmultiplegenomes.RAST.CDS.1212 | -
Propane-1,3-diol:NAD+ 1-oxidoreductase | NADH + H+ + Propanal ⇌ NAD + Optal | cytosol_0 | 1.1.1.1, 1.1.1.202 | Latilactobacillus_sakei_ELA214391__testmultiplegenomes.RAST.CDS.409 or Latilactobacillus_sakei_ELA214391__testmultiplegenomes.RAST.CDS.570 or Latilactobacillus_sakei_ELA214391__testmultiplegenomes.RAST.CDS.1818 or Latilactobacillus_sakei_ELA214391__testmultiplegenomes.RAST.CDS.293 or Latilactobacillus_sakei_ELA214391__testmultiplegenomes.RAST.CDS.985 | -

Genes: Latilactobacillus_sakei_ELA214391__testmultiplegenomes.RAST.CDS.1033, Latilactobacillus_sakei_ELA214391__testmultiplegenomes.RAST.CDS.1212, Latilactobacillus_sakei_ELA214391__testmultiplegenomes.RAST.CDS.1454, Latilactobacillus_sakei_ELA214391__testmultiplegenomes.RAST.CDS.409, Latilactobacillus_sakei_ELA214391__testmultiplegenomes.RAST.CDS.570, Latilactobacillus_sakei_ELA214391__testmultiplegenomes.RAST.CDS.1818, Latilactobacillus_sakei_ELA214391__testmultiplegenomes.RAST.CDS.293, Latilactobacillus_sakei_ELA214391__testmultiplegenomes.RAST.CDS.985